NAD metabolism in Bacteroides ovatus SD CMC 3f
Subsystem of AGORA2 Bacteroides ovatus SD CMC 3f, a genome-scale metabolic model of Bacteroides ovatus SD CMC 3f, version 2.01. It holds 16 reactions and 13 genes.

1. L-aspartate oxidase, EC 1.4.3.16
   L-aspartate + H2O + O2 => Hydrogen peroxide + Ammonium + Oxaloacetate  (cytosol)
   Genes: 702443.3.peg.2687

2. L-aspartate oxidase, EC 1.4.3.16
   L-aspartate + O2 => Hydrogen peroxide + H+ + Iminoaspartate  (cytosol)
   Genes: 702443.3.peg.2687

3. quinolinate synthase, EC 4.1.99.-
   Dihydroxyacetone phosphate + Iminoaspartate => 2 H2O + phosphate + quinolinate(2-)  (cytosol)
   Genes: 702443.3.peg.766

4. Nicotinate-Nucleotide Diphosphorylase (Carboxylating), EC 2.4.2.19
   2 H+ + 5-Phospho-alpha-D-ribose 1-diphosphate + quinolinate(2-) => CO2 + Nicotinate D-ribonucleotide + Diphosphate  (cytosol)
   Genes: 702443.3.peg.4063

5. Nicotinate-Nucleotide Adenylyltransferase, EC 2.7.7.1, 2.7.7.18
   ATP + H+ + Nicotinate D-ribonucleotide => Deamino-NAD+ + Diphosphate  (cytosol)
   Genes: 702443.3.peg.1368

6. NAD synthase (nh3), EC 6.3.1.5, 6.3.5.1
   ATP + Deamino-NAD+ + Ammonium => AMP + H+ + NAD+ + Diphosphate  (cytosol)
   Genes: 702443.3.peg.3417

7. NAD Synthase (Glutamine-Hydrolysing), EC 6.3.5.1
   ATP + Deamino-NAD+ + L-glutamine + H2O => AMP + L-glutamate + H+ + NAD+ + Diphosphate  (cytosol)
   Genes: 702443.3.peg.3417

8. Nicotinate-nucleotide dimethylbenzimidazole phosphoribosyltransferase, EC 2.4.2.21
   5,6-Dimethylbenzimidazole + Nicotinate D-ribonucleotide => N1-(5-Phospho-alpha-D-ribosyl)-5,6-dimethylbenzimidazole + H+ + Nicotinate  (cytosol)
   Genes: 702443.3.peg.5320

9. NAPRTase, EC 2.4.2.11
   H+ + Nicotinate + 5-Phospho-alpha-D-ribose 1-diphosphate => Nicotinate D-ribonucleotide + Diphosphate  (cytosol)
   Genes: 702443.3.peg.1389

10. Nicotinate D-Ribonucleotide Phosphohydrolase, EC 3.1.3.-, 3.1.3.5
   H2O + Nicotinate D-ribonucleotide => Nicotinate D-ribonucleoside + phosphate  (cytosol)
   Genes: (702443.3.peg.4856 and 702443.3.peg.4857) or 702443.3.peg.961

11. Nicotinate D-Ribonucleoside Kinase, EC 2.7.1.173
   ATP + Nicotinate D-ribonucleoside => ADP + H+ + Nicotinate D-ribonucleotide  (cytosol)

12. nucleotide phosphatase, EC 2.4.2.1
   H+ + Nicotinate + alpha-D-Ribose 1-phosphate <=> Nicotinate D-ribonucleoside + phosphate  (cytosol)
   Genes: 702443.3.peg.2266 or 702443.3.peg.3209

13. L-aspartate oxidase, EC 1.4.3.16
   L-aspartate + FMN => Reduced FMN + H+ + Iminoaspartate  (cytosol)
   Genes: 702443.3.peg.2687

14. NAD Kinase, EC 2.7.1.23
   ATP + NAD+ => ADP + H+ + NADP+  (cytosol)
   Genes: 702443.3.peg.174

15. NAD kinase (dTTP), EC 2.7.1.23
   dTTP + NAD+ => dTDP + H+ + NADP+  (cytosol)
   Genes: 702443.3.peg.174

16. Purine-Nucleoside Phosphorylase, EC 2.4.2.-, 2.4.2.1
   phosphate + N-Ribosylnicotinamide <=> H+ + Nicotinamide + alpha-D-Ribose 1-phosphate  (cytosol)
   Genes: 702443.3.peg.2266 or 702443.3.peg.3209